# Bacterial chemotaxis - Klebsiella michiganensis KCTC 1686
KEGG pathway kox02030
Organism: Klebsiella michiganensis KCTC 1686 (Prokaryotes > Bacteria > Enterobacteria > Klebsiella)
The steps and any description are KEGG's general ones. This genome's genes are matched to them by orthology.
Class: Cellular Processes > Cell motility

[Interactions and regulation (reference wiring, genes placed by orthology)]
- Maltose activates malE.
- D-Ribose activates KOX_20710 [rbsB] group (KOX_20710 [rbsB], KOX_20945 [rbsB], KOX_14455 [rbsB], KOX_06805 [rbsB], KOX_14100 [rbsB]).
- D-Galactose activates KOX_25735 [mglB].
- Dipeptide activates KOX_05495 [dppA]/KOX_19665 [dppA]/KOX_19790 [dppA].

[Genes]
- malE (KOX_08220): maltose ABC transporter periplasmic protein [K10108]
- KOX_20710: putative ABC transport system nucleotide binding/ATPase component [K10439]
- KOX_20945: periplasmic binding protein/LacI transcriptional regulator [K10439]
- KOX_14455: periplasmic binding protein/LacI transcriptional regulator [K10439]
- KOX_06805: D-ribose transporter subunit RbsB [K10439]
- KOX_14100: sugar ABC transporter, periplasmic sugar-binding protein [K10439]
- KOX_25735: methyl-galactoside ABC transporter galactose-binding periplasmic protein MglB [K10540]
- KOX_05495: periplasmic dipeptide transport protein precursor [K12368]
- KOX_19665: extracellular solute-binding protein [K12368]
- KOX_19790: periplasmic dipeptide transport protein [K12368]
